Cofactor and Prosthetic Group Biosynthesis in Streptococcus agalactiae 2603V R
Subsystem of EMBL GEMs Streptococcus agalactiae 2603V R, a genome-scale metabolic model of Streptococcus agalactiae 2603V R. It holds 68 reactions and 57 genes.
The model file names no subsystems; reactions are grouped by the subsystem or pathway that their identifiers have in BiGG, VMH, KEGG or MetaCyc, so a group may be only a fragment of its pathway.

- Apoprotein + CoA => Acyl carrier protein + H+ + Adenosine 3',5'-bisphosphate in the cytosol. Acyl-carrier protein synthase (EC 2.7.8.7), encoded by NP_688676.1.
- Chorismate + L-Glutamine => 4-amino-4-deoxychorismate + L-Glutamate in the cytosol. 4-amino-4-deoxychorismate synthase (EC 2.6.1.85), encoded by NP_688522.1.
- 4-amino-4-deoxychorismate => 4-Aminobenzoate + H+ + Pyruvate in the cytosol. 4-aminobenzoate synthase (EC 4.1.3.38), encoded by NP_688522.1 or NP_688604.1.
- 4-Aminobenzoate + 6-hydroxymethyl-dihydropterin pyrophosphate => Dihydropteroate + Diphosphate in the cytosol. Dihydropteroate synthase (EC 2.5.1.15), encoded by NP_688124.1.
- ATP + Dihydropteroate + L-Glutamate => ADP + 7,8-Dihydrofolate + H+ + Phosphate in the cytosol. Dihydrofolate synthase (EC 6.3.2.17), encoded by NP_688126.1.
- 7,8-Dihydrofolate + H+ + NADPH <=> NADP+ + 5,6,7,8-Tetrahydrofolate in the cytosol. Dihydrofolate reductase (EC 1.5.1.3), encoded by NP_688312.1.
- 2-Demethylmenaquinol 8 + S-Adenosyl-L-methionine => S-Adenosyl-L-homocysteine + H+ + Menaquinol 8 in the cytosol. S-adenosylmethione:2-demthylmenaquinole methyltransferase (menaquinone 8) (EC 2.1.1.163), encoded by NP_687801.1.
- Dethiobiotin + 2 Sulfur <=> Biotin + Hydrogen sulfide in the cytosol. Biotin synthase (EC 2.8.1.6), encoded by NP_687494.1.
- D-Ribulose 5-phosphate => 3,4-dihydroxy-2-butanone 4-phosphate + Formate + H+ in the cytosol. 3,4-Dihydroxy-2-butanone-4-phosphate synthase (EC 4.1.99.12), encoded by NP_687763.1.
- 4-(1-D-Ribitylamino)-5-aminouracil + 3,4-dihydroxy-2-butanone 4-phosphate => 6,7-Dimethyl-8-(1-D-ribityl)lumazine + 2 H2O + Phosphate in the cytosol. Riboflavin synthase (EC 2.5.1.78), encoded by NP_687764.1 or (NP_687762.2 and NP_687764.1).
- 2 6,7-Dimethyl-8-(1-D-ribityl)lumazine => 4-(1-D-Ribitylamino)-5-aminouracil + Riboflavin in the cytosol. Riboflavin synthase (EC 2.5.1.9), encoded by NP_687764.1 or (NP_687762.2 and NP_687764.1).
- ATP + Riboflavin => ADP + FMN + H+ in the cytosol. Riboflavin kinase (EC 2.7.1.26), encoded by NP_688008.1.
- ATP + FMN + H+ => FAD + Diphosphate in the cytosol. FMN adenylyltransferase (EC 2.7.7.2), encoded by NP_688008.1.
- FADH2 + 2 Fe3+ => FAD + 2 Fe2+ + 2 H+ in the cytosol. Fe(III) reduction, no gene assigned.
- FADH2 + 2 Fe2+ + 2 IscS with bound sulfur + IscU with bound [2Fe-2S] cluster => FAD + 6 H+ + 2 IscS sulfur acceptor protein + IscU with two bound [2Fe-2S] clusters in the cytosol. ISC [2Fe-2S] Synthesis II, encoded by NP_687180.1 and NP_688107.1.
- L-Cysteine + IscS sulfur acceptor protein => L-Alanine + IscS with bound sulfur in the cytosol. ISC Cysteine desulfuration, encoded by NP_688107.1.
- L-Alanine + Pyridoxal 5'-phosphate => Pyridoxamine 5'-phosphate + Pyruvate in the cytosol. Alanine transaminase, encoded by NP_688083.1.
- H2O + Pyridoxamine 5'-phosphate => Phosphate + Pyridoxamine in the cytosol. Hypothetical enyme (EC 3.1.3.74), encoded by NP_687906.1.
- [2Fe-1S] desulfurated iron-sulfur cluster + IscS with bound sulfur + IscU scaffold protein => 4 H+ + IscS sulfur acceptor protein + IscU with bound [2Fe-2S] cluster in the cytosol. ISC [2Fe-2S] regeneration, encoded by NP_687180.1 and NP_688107.1.
- FADH2 + 2 H+ + IscU with two bound [2Fe-2S] clusters => FAD + IscU with bound [4Fe-4S] cluster in the cytosol. ISC [4Fe-4S] Reduction, encoded by NP_687180.1 and NP_688107.1.
- 4 H+ + IscU with bound [4Fe-4S] cluster => [4Fe-4S] iron-sulfur cluster + IscU scaffold protein in the cytosol. ISC [4Fe-4S] Transfer, encoded by NP_687180.1 and NP_688107.1.
- [4Fe-4S] iron-sulfur cluster + 2 S-Adenosyl-L-methionine + H+ + NAD+ + Octanoate (protein bound) => [2Fe-2S] iron-sulfur cluster + 2 5'-Deoxyadenosine + 2 Fe2+ + Lipoate (protein bound) + 2 L-Methionine + NADH in the cytosol. Lipoate synthase, no gene assigned.
- [2Fe-2S] iron-sulfur cluster + S-Adenosyl-L-methionine + Dethiobiotin => [2Fe-1S] desulfurated iron-sulfur cluster + Biotin + 5'-Deoxyadenosine + H+ + L-Methionine in the cytosol. Biotin synthase, no gene assigned.
- 5'-Deoxyadenosine + H2O => 5'-deoxyribose + Adenine in the cytosol. 5'-deoxyadenosine nuclosidase, encoded by NP_688529.1.
- Oxidized glutathione + H+ + NADPH <=> 2 Reduced glutathione + NADP+ in the cytosol. Glutathione oxidoreductase (EC 1.8.1.7), encoded by NP_688373.1.
- GTP + H2O => 2-Amino-4-hydroxy-6-(erythro-1,2,3-trihydroxypropyl)dihydropteridine triphosphate + Formate + H+ in the cytosol. GTP cyclohydrolase I (EC 3.5.4.16), encoded by NP_688125.1.
- 2-Amino-4-hydroxy-6-(erythro-1,2,3-trihydroxypropyl)dihydropteridine triphosphate + H2O => Dihydroneopterin monophosphate + H+ + Diphosphate in the cytosol. Dihydroneopterin triphosphate pyrophosphatase (EC 3.6.1.67), encoded by NP_687792.1 or NP_688205.1 or NP_688258.1 or YP_008592387.1.
- Dihydroneopterin monophosphate + H2O => Dihydroneopterin + Phosphate in the cytosol. Dihydroneopterin monophosphate dephosphorylase (EC 3.6.1.-), encoded by NP_687792.1 or NP_688258.1 or YP_008592387.1.
- Dihydroneopterin <=> 6-hydroxymethyl dihydropterin + Glycolaldehyde in the cytosol. Dihydroneopterin aldolase reversible (EC 4.1.2.25), encoded by NP_688123.1 or NP_688799.1.
- 6-hydroxymethyl dihydropterin + ATP => 6-hydroxymethyl-dihydropterin pyrophosphate + AMP + H+ in the cytosol. 6-hydroxymethyl-dihydropterin pyrophosphokinase (EC 2.7.6.3), encoded by NP_688122.1.
- GTP + 3 H2O => 2,5-Diamino-6-(ribosylamino)-4-(3H)-pyrimidinone 5'-phosphate + Formate + 2 H+ + Diphosphate in the cytosol. GTP cyclohydrolase II (25drapp) (EC 3.5.4.25), encoded by NP_687763.1.
- 2,5-Diamino-6-(ribosylamino)-4-(3H)-pyrimidinone 5'-phosphate + H+ + H2O => 5-Amino-6-(5'-phosphoribosylamino)uracil + Ammonium in the cytosol. Diaminohydroxyphosphoribosylaminopryrimidine deaminase (25drapp) (EC 3.5.4.26), encoded by NP_687761.1.
- 5-Amino-6-(5'-phosphoribosylamino)uracil + H+ + NADPH => 5-Amino-6-(5'-phosphoribitylamino)uracil + NADP+ in the cytosol. 5-amino-6-(5-phosphoribosylamino)uracil reductase (EC 1.1.1.193), encoded by NP_687761.1.
- 5-Amino-6-(5'-phosphoribitylamino)uracil + H2O => 4-(1-D-Ribitylamino)-5-aminouracil + Phosphate in the cytosol. Pyrimidine phosphatase (EC 3.1.3.-), no gene assigned.
- ATP + GTP => AMP + Guanosine 3'-diphosphate 5'-triphosphate + H+ in the cytosol. GTP diphosphokinase (EC 2.7.6.5), encoded by NP_688104.1 or NP_688928.1.
- Guanosine 3'-diphosphate 5'-triphosphate + H2O => GTP + Diphosphate in the cytosol. Guanosine 3'-diphosphate 5'-triphosphate 3'-diphosphatase (EC 3.1.7.2), no gene assigned.
- 4-Methyl-5-(2-hydroxyethyl)-thiazole + ATP => 4-Methyl-5-(2-phosphoethyl)-thiazole + ADP + H+ in the cytosol. Hydroxyethylthiazole kinase (EC 2.7.1.50), encoded by NP_687856.1.
- 2-Methyl-4-amino-5-hydroxymethylpyrimidine diphosphate + 4-Methyl-5-(2-phosphoethyl)-thiazole + H+ => Diphosphate + Thiamin monophosphate in the cytosol. Thiamine-phosphate diphosphorylase (EC 2.5.1.3), encoded by NP_687857.1.
- ATP + Thiamin monophosphate => ADP + Thiamine diphosphate in the cytosol. Thiamine-phosphate kinase (EC 2.7.4.16), no gene assigned.
- 4-Amino-5-hydroxymethyl-2-methylpyrimidine + ATP => 4-Amino-2-methyl-5-phosphomethylpyrimidine + ADP + H+ in the cytosol. Hydroxymethylpyrimidine kinase (ATP) (EC 2.7.1.49), encoded by NP_687137.1.
- 4-Amino-2-methyl-5-phosphomethylpyrimidine + ATP => 2-Methyl-4-amino-5-hydroxymethylpyrimidine diphosphate + ADP in the cytosol. Phosphomethylpyrimidine kinase (EC 2.7.4.7), encoded by NP_687137.1 or NP_687855.1.
- 2-Methyl-4-amino-5-hydroxymethylpyrimidine diphosphate + H2O => 4-Amino-2-methyl-5-phosphomethylpyrimidine + H+ + Phosphate in the cytosol. 2-Methyl-4-amino-5-hydroxymethylpyrimidine diphosphatase, encoded by NP_687541.1 or NP_687741.1.
- Isopentenyl diphosphate <=> Dimethylallyl diphosphate in the cytosol. Isopentenyl-diphosphate D-isomerase (EC 5.3.3.2), encoded by NP_687650.1 or NP_688321.1.
- Dimethylallyl diphosphate + Isopentenyl diphosphate => Geranyl diphosphate + Diphosphate in the cytosol. Dimethylallyltranstransferase (EC 2.5.1.1), encoded by NP_687528.1.
- Geranyl diphosphate + Isopentenyl diphosphate => Farnesyl diphosphate + Diphosphate in the cytosol. Geranyltranstransferase (EC 2.5.1.10), encoded by NP_687528.1.
- Farnesyl diphosphate + 5 Isopentenyl diphosphate => All-trans-Octaprenyl diphosphate + 5 Diphosphate in the cytosol. Octaprenyl pyrophosphate synthase (EC 2.5.1.90), no gene assigned.
- 1,4-Dihydroxy-2-naphthoate + All-trans-Octaprenyl diphosphate => 2-Demethylmenaquinone 8 + CO2 + H+ + Diphosphate in the cytosol. 1,4-dihydroxy-2-naphthoate octaprenyltransferase, encoded by NP_688734.1.
- Farnesyl diphosphate + 8 Isopentenyl diphosphate => 8 Diphosphate + Undecaprenyl diphosphate in the cytosol. Undecaprenyl diphosphate synthase (EC 2.5.1, 2.5.1.31, 2.5.1.), encoded by NP_688905.1.
- H2O + NAD+ => AMP + 2 H+ + NMN in the cytosol. NAD diphosphatase (EC 3.6.1.9), encoded by NP_687865.1.
- ATP + H+ + NMN => NAD+ + Diphosphate in the cytosol. Nicotinamide-nucleotide adenylyltransferase (EC 2.7.7.18), encoded by NP_688653.1.
- ATP + NAD+ => ADP + H+ + NADP+ in the cytosol. NAD kinase (EC 2.7.1.23), encoded by NP_688103.1.
- H2O + NADP+ => NAD+ + Phosphate in the cytosol. NADP phosphatase (EC 3.1.3.-), no gene assigned.
- ATP + Deamino-NAD+ + Ammonium => AMP + H+ + NAD+ + Diphosphate in the cytosol. NAD synthase (nh3) (EC 6.3.1.5), encoded by NP_687331.1 or NP_689129.1.
- H2O + Nicotinamide => Nicotinate + Ammonium in the cytosol. Nicotinamidase (EC 3.5.1.19), encoded by NP_688665.1.
- O-Succinylbenzoyl-CoA => CoA + 1,4-Dihydroxy-2-naphthoate in the cytosol. Naphthoate synthase (EC 4.1.3.36), no gene assigned.
- ATP + H+ + Octanoate (n-C8:0) => AMP + Octanoate (protein bound) + Diphosphate in the cytosol. Octanoate non-lipoylated apo domain ligase, encoded by NP_687896.1.
- ATP + (R)-Pantothenate => D-4'-Phosphopantothenate + ADP + H+ in the cytosol. Pantothenate kinase (EC 2.7.1.33), encoded by NP_687841.1 or NP_687963.1.
- D-4'-Phosphopantothenate + CTP + L-Cysteine => N-((R)-4-Phosphopantothenoyl)-L-cysteine + CMP + H+ + Diphosphate in the cytosol. Phosphopantothenate-cysteine ligase (EC 6.3.2.5), encoded by NP_688072.1 or NP_688073.1.
- N-((R)-4-Phosphopantothenoyl)-L-cysteine + H+ => CO2 + Pantetheine 4'-phosphate in the cytosol. Phosphopantothenoylcysteine decarboxylase (EC 4.1.1.36), encoded by NP_688072.1 or NP_688073.1.
- ATP + H+ + Pantetheine 4'-phosphate => Dephospho-CoA + Diphosphate in the cytosol. Pantetheine-phosphate adenylyltransferase (EC 2.7.7.3), encoded by NP_687485.1.
- ATP + Dephospho-CoA => ADP + CoA + H+ in the cytosol. Dephospho-CoA kinase (EC 2.7.1.24), encoded by NP_688482.1.
- 4-Hydroxy-L-threonine + ATP => ADP + H+ + O-Phospho-4-hydroxy-L-threonine in the cytosol. 4-Hydroxy-L-threonine kinase (EC 2.7.1), no gene assigned.
- H2O + O-Phospho-4-hydroxy-L-threonine => 4-Hydroxy-L-threonine + Phosphate in the cytosol. 4-Hydroxy-L-threonine synthase (EC 4.2.3.1), encoded by NP_687091.1.
- D-Alanine + Pyridoxal 5'-phosphate => Pyridoxamine 5'-phosphate + Pyruvate in the cytosol. D-alanine transaminase, encoded by NP_688083.1.
- H2O + Pyridoxine 5'-phosphate => Phosphate + Pyridoxine in the cytosol. Pyridoxine 5-phosphate phosphatase (EC 3.1.3.74), encoded by NP_687357.1 or NP_687396.1 or NP_687906.1.
- ATP + Pyridoxine => ADP + H+ + Pyridoxine 5'-phosphate in the cytosol. Pyridoxine kinase (EC 2.7.1.35), no gene assigned.
- ATP + Pyridoxal => ADP + H+ + Pyridoxal 5'-phosphate in the cytosol. Pyridoxal kinase (EC 2.7.1.35), no gene assigned.
- H2O + Pyridoxal 5'-phosphate => Phosphate + Pyridoxal in the cytosol. Pyridoxal 5-phosphate phosphatase (EC 3.1.3.74), encoded by NP_687357.1 or NP_687396.1 or NP_687741.1 or NP_687906.1 or NP_689065.1.

Genes: NP_687541.1, NP_687741.1, NP_687091.1, NP_688529.1, NP_688676.1, NP_688522.1, NP_688604.1, NP_688083.1, NP_687801.1, NP_687761.1, NP_687494.1, NP_687763.1, NP_688312.1, NP_688126.1, NP_688734.1, NP_688123.1, NP_688799.1, NP_688124.1, NP_687528.1, NP_687792.1, NP_688258.1, YP_008592387.1, NP_688205.1, NP_688482.1, NP_688008.1, NP_688373.1, NP_688125.1, NP_688104.1, NP_688928.1, NP_687856.1, NP_687137.1, NP_688122.1, NP_687906.1, NP_687180.1, NP_688107.1, NP_687650.1, NP_688321.1, NP_687865.1, NP_688103.1, NP_687331.1, NP_689129.1, NP_688653.1, NP_688665.1, NP_687896.1, NP_687357.1, NP_687396.1, NP_687855.1, NP_687841.1, NP_687963.1, NP_688072.1, NP_688073.1, NP_687485.1, NP_689065.1, NP_687764.1, NP_687762.2, NP_687857.1, NP_688905.1